Lipids in an organism or community that the file does not name
Subsystem of SRR9220522.asm1 (Gibbons-Lab/2021_microbiome_course_data), a genome-scale metabolic model of an organism or community that the file does not name. It holds 4 reactions and 2 genes.
The model file names no subsystems; reactions are grouped by the subsystem or pathway that their identifiers have in BiGG, VMH, KEGG or MetaCyc, so a group may be only a fragment of its pathway.

1. Enoyl CoA hydratase  bacterial, EC 4.2.1.17
   2-Methylprop-2-enoyl-CoA + H2O + H+ <-> S 3 Hydroxyisobutyryl CoA C25H38N7O18P3S  (cytosol)
   Rhea 31175, 31176; KEGG R04224; MetaNetX MNXR138263

2. 3 hydroxyacyl CoA dehydrogenase  acetoacetyl CoA, EC 1.1.1.35
   Acetoacetyl-CoA + H+ + NADH <-> S 3 Hydroxybutyryl CoA + NAD+  (cytosol)
   Genes: k141_10_239
   Rhea 30799, 30800; KEGG R01975; MetaNetX MNXR100541

3. 3 hydroxyacyl CoA dehydrogenase
   3-Hydroxy-2-methylpropanoate + NAD+ -> H+ + S Methylmalonate semialdehyde + NADH  (cytosol)
   Genes: k141_10_239
   MetaNetX MNXR100553

4. B-ketoacyl synthetase (n-C14:0), EC 2.3.1.41
   Acetyl-CoA + 17 H+ + 6 Malonyl CoA + 12 NADPH -> 6 CO2 + 7 CoA + 5 H2O + 12 NADP+ + Tetradecanoate (n-C14:0)  (cytosol)
   Genes: k141_10_317
   MetaNetX MNXR100917